Path2Models BMID000000140332: Ubiquinone and other terpenoid-quinone biosynthesis
Organism: Rhodopseudomonas palustris (strain BisB5)
22 reactions and 18 genes.
The model assigns no subsystems; reactions are grouped by the KEGG pathway of their KEGG reaction, so a group may be only a fragment of its pathway. Arrows are two-way because the pipeline did not curate directions.

reaction | equation | compartment | EC | gene rule | PMID
S-adenosyl-L-methionine:3-(all-trans-octaprenyl)benzene-1,2-diol 2-O-methyltransferase | H(+) + 2-methoxy-6-(all-trans-octaprenyl)phenol + S-adenosyl-L-homocysteine <-> S-adenosyl-L-methionine + 3-(all-trans-octaprenyl)benzene-1,2-diol | intracellular | 2.1.1.222, 2.1.1.64 | RPD_0100 or MetaCyc_GHDC_4138_MONOMER | -
R04987 | 3-(all-trans-octaprenyl)benzene-1,2-diol + H2O + NADP(+) <-> H(+) + 2-octaprenylphenol + dioxygen + NADPH | intracellular | 1.14.13.- | RPD_0210 or MetaCyc_GHDC_214_MONOMER | -
3-octaprenyl-4-hydroxybenzoate carboxy-lyase | H(+) + 4-hydroxy-3-octaprenylbenzoate <-> CO(2) + 2-octaprenylphenol | intracellular | 4.1.1.- | RPD_4328 or RPD_4329 or MetaCyc_GHDC_4399_MONOMER | -
4-hydroxy-3-polyprenylbenzoate carboxy-lyase | H(+) + 4-Hydroxy-3-polyprenylbenzoate <-> CO(2) + 2-Polyprenylphenol | intracellular | 4.1.1.- | RPD_4328 or RPD_4329 | -
2-polyprenylphenol,NADPH:oxygen oxidoreductase (6-hydroxylating) | H2O + NADP(+) + 2-Polyprenyl-6-hydroxyphenol <-> H(+) + dioxygen + 2-Polyprenylphenol + NADPH | intracellular | - | RPD_0210 | -
R08773 | H2O + 2-Polyprenyl-6-methoxy-1,4-benzoquinone <-> dioxygen + 2-Polyprenyl-6-methoxyphenol | intracellular | 1.14.13.- | RPD_0453 or RPD_2629 | -
S-adenosyl-L-methionine:3-polyprenylcatechol 1-O-methyltransferase | H(+) + S-adenosyl-L-homocysteine + 2-Polyprenyl-6-methoxyphenol <-> S-adenosyl-L-methionine + 2-Polyprenyl-6-hydroxyphenol | intracellular | 2.1.1.222 | RPD_0100 | -
R08781 | S-adenosyl-L-homocysteine + Ubiquinone <-> S-adenosyl-L-methionine + 2-Polyprenyl-3-methyl-5-hydroxy-6-methoxy-1,4-benzoquinone | intracellular | 2.1.1.114, 2.1.1.64 | RPD_0100 | -
R05614 | H(+) + S-adenosyl-L-homocysteine + Ubiquinone-8 <-> S-adenosyl-L-methionine + 5-hydroxy-6-methoxy-3-methyl-2-octaprenyl-1,4-benzoquinone | intracellular | 2.1.1.64 | RPD_0100 | -
R06859 | H(+) + Phylloquinone + S-adenosyl-L-homocysteine <-> S-adenosyl-L-methionine + demethylphylloquinone | intracellular | 2.1.1.163 | RPD_0211 | -
S-adenosyl-L-methione:demethylmenaquinone methyltransferase | H(+) + S-adenosyl-L-homocysteine + Menaquinone <-> S-adenosyl-L-methionine + 2-Demethylmenaquinone | intracellular | 2.1.1.163 | RPD_0211 | -
R08774 | S-adenosyl-L-homocysteine + 2-Polyprenyl-3-methyl-6-methoxy-1,4-benzoquinone <-> S-adenosyl-L-methionine + 2-Polyprenyl-6-methoxy-1,4-benzoquinone | intracellular | 2.1.1.201 | RPD_0211 | -
methyltransferase | H(+) + S-adenosyl-L-homocysteine + 2-Octaprenyl-3-methyl-6-methoxy-1,4-benzoquinone <-> S-adenosyl-L-methionine + 6-methoxy-2-octaprenyl-1,4-benzoquinone | intracellular | 2.1.1.163, 2.1.1.201 | RPD_0211 | -
R04989 | 2-methoxy-6-(all-trans-octaprenyl)phenol + dioxygen + NADPH <-> 6-methoxy-2-octaprenyl-1,4-benzoquinone + H2O + NADP(+) | intracellular | 1.14.13.- | RPD_0453 or RPD_2629 | -
4-Hydroxyphenylpyruvate:oxygen oxidoreductase (hydroxylating,decarboxylating) | CO(2) + homogentisate <-> 3-(4-hydroxyphenyl)pyruvate + dioxygen | intracellular | 1.13.11.27 | - | -
L-tyrosine:2-oxoglutarate aminotransferase | 2-oxoglutarate + L-tyrosine zwitterion <-> 3-(4-hydroxyphenyl)pyruvate + L-glutamate | intracellular | 2.6.1.1, 2.6.1.5, 2.6.1.57, 2.6.1.9 | RPD_3925 or RPD_4101 | -
4-Hydroxybenzoyl-CoA hydrolase | H2O + 4-hydroxybenzoyl-CoA(4-) <-> H(+) + CoA + 4-hydroxybenzoate | intracellular | 3.1.2.23 | RPD_0878 or RPD_1526 or MetaCyc_GHDC_2419_MONOMER or MetaCyc_GHDC_4233_MONOMER | -
Polyisopentenylpyrolinate:4-hydroxybenzoate nonaprenyltransferase | H(+) + diphosphate(3-) + 4-Hydroxy-3-polyprenylbenzoate <-> 4-hydroxybenzoate + all-trans-Polyprenyl diphosphate | intracellular | 2.5.1.-, 2.5.1.39 | RPD_4114 | -
all-trans-octaprenyl-diphosphate:4-hydroxybenzoate 3-octaprenyltransferase | 4-hydroxybenzoate + all-trans-Octaprenyl diphosphate <-> diphosphate(3-) + 4-hydroxy-3-octaprenylbenzoate | intracellular | 2.5.1.-, 2.5.1.39 | RPD_4114 | -
R05616 | all-trans-Hexaprenyl diphosphate + 4-hydroxybenzoate <-> diphosphate(3-) + 3-hexaprenyl-4-hydroxybenzoate | intracellular | 2.5.1.-, 2.5.1.39 | - | -
solanesyl-diphosphate:4-hydroxybenzoate nonaprenyltransferase | H(+) + diphosphate(3-) + nonaprenyl-4-hydroxybenzoate <-> 4-hydroxybenzoate + Solanesyl diphosphate | intracellular | 2.5.1.39 | - | -
4-(2-carboxyphenyl)-4-oxobutanoyl-CoA dehydratase (cyclizing) | H2O + 1,4-dihydroxy-2-naphthoyl-CoA(4-) <-> H(+) + 4-(2'-carboxyphenyl)-4-oxobutyryl-CoA | intracellular | 4.1.3.36 | MetaCyc_GHDC_1568_MONOMER | -